One subsystem of Cupriavidus_1 (cgj-tang/MAMBO_MCMC_run), a genome-scale metabolic model of an organism or community that the file does not name: 3 reactions and 12 genes.
The model file names no subsystems; reactions are grouped by the subsystem or pathway that their identifiers have in BiGG, VMH, KEGG or MetaCyc, so a group may be only a fragment of its pathway.

1. (S)-3-Hydroxy-3-methylglutaryl-CoA acetoacetate-lyase, EC 4.1.3.4
   HMG-CoA <=> Acetyl-CoA + Acetoacetate  (cytosol_0)
   Genes: (kb|g.1152.peg.6033) or (kb|g.1152.peg.6464) or (kb|g.1152.peg.1698) or (kb|g.1152.peg.4654) or (kb|g.1152.peg.478) or (kb|g.1152.peg.1951) or (kb|g.1152.peg.4090)

2. Succinyl-CoA:3-oxo-acid CoA-transferase, EC 2.8.3.5
   Succinyl-CoA + Acetoacetate <=> Succinate + Acetoacetyl-CoA  (cytosol_0)
   Genes: (kb|g.1152.peg.818) or (kb|g.1152.peg.922)

3. 3 Hydroxybutanoate NAD oxidoreductase, EC 1.1.1.30
   NAD + (R)-3-Hydroxybutanoate <=> NADH + H+ + Acetoacetate  (cytosol_0)
   Genes: (kb|g.1152.peg.1046) or (kb|g.1152.peg.1122) or (kb|g.1152.peg.275)

Genes: kb|g.1152.peg.818, kb|g.1152.peg.922, kb|g.1152.peg.6033, kb|g.1152.peg.6464, kb|g.1152.peg.1698, kb|g.1152.peg.4654, kb|g.1152.peg.478, kb|g.1152.peg.1951, kb|g.1152.peg.4090, kb|g.1152.peg.1046, kb|g.1152.peg.1122, kb|g.1152.peg.275

Subsystem: Synthesis and degradation of ketone bodies